Primary bile acid biosynthesis in Lactiplantibacillus plantarum
Subsystem of Lactobacillus plantarum strain FlyG11.2.6 (Tjmoutinho/Lactobacillus), a genome-scale metabolic model of Lactiplantibacillus plantarum. It holds 6 reactions and 5 genes.
The model file names no subsystems; reactions are grouped by the subsystem or pathway that their identifiers have in BiGG, VMH, KEGG or MetaCyc, so a group may be only a fragment of its pathway.

reaction | equation | compartment | EC | gene rule | PMID
chenodeoxycholoyltaurine amidohydrolase | H2O + Taurochenodeoxycholate ⇌ Taurine + Chenodiol | cytosol | 3.5.1.24, 3.5.1.74 | 1590_._610_._peg_._1096 | -
Taurocholate amidohydrolase | H2O + Taurocholate ⇌ Taurine + Cholate | cytosol | 3.5.1.24 | 1590_._610_._peg_._1096 | -
Glycocholate amidohydrolase | H2O + Glycocholate ⇌ Glycine + Cholate | cytosol | 3.5.1.24 | 1590_._610_._peg_._1096 | -
Glycochenodeoxycholate amidohydrolase | H2O + Glycochenodeoxycholate ⇌ Glycine + Chenodiol | cytosol | 3.5.1.24 | 1590_._610_._peg_._1096 | -
3alpha,7alpha,12alpha-trihydroxy-5beta-cholanoyl-CoA:propanoyl-CoA C-acyltransferase | Propionyl-CoA + Choloyl-CoA ⇌ CoA + 3alpha,7alpha,12alpha-Trihydroxy-5beta-24-oxocholestanoyl-CoA | cytosol | 2.3.1.176 | 1590_._610_._peg_._1145 or 1590_._610_._peg_._1677 or 1590_._610_._peg_._2953 or 1590_._610_._peg_._3154 | -
Propanoyl-CoA:acetyl-CoA C-acyltransferase | Propionyl-CoA + Chenodeoxycholoyl-CoA ⇌ CoA + 3alpha,7alpha-Dihydroxy-5beta-24-oxocholestanoyl-CoA | cytosol | 2.3.1.176 | 1590_._610_._peg_._1145 or 1590_._610_._peg_._1677 or 1590_._610_._peg_._2953 or 1590_._610_._peg_._3154 | -

Genes: 1590_._610_._peg_._1096, 1590_._610_._peg_._1145, 1590_._610_._peg_._1677, 1590_._610_._peg_._2953, 1590_._610_._peg_._3154